UMP synthesis in Arabidopsis thaliana
Subsystem of Arnold2014_fum2_Cntl_Loopless (HAHerrmann/FluxSamplingCol0Fum2), a genome-scale metabolic model of Arabidopsis thaliana. It holds 5 reactions and 4 genes.

reaction | equation | compartment | EC | gene rule | PMID
Asp carbamoyltransferase | Aspartate + Carbamoyl phosphate → N-Carbamoyl-L-aspartate + Orthophosphate | chloroplast | 2.1.3.2 | PYRB | - Closed in the default model.
DHOase_h | N-Carbamoyl-L-aspartate → H2O, water + Dihydroorotate | chloroplast | 3.5.2.3 | PYR4 | - Closed in the default model.
DHO dehydrogenase | Ubiquinone + Dihydroorotate + H+, proton → Orotate + Ubiquinol | mitochondrion | 1.3.5.2 | PYRD | - Closed in the default model.
orO PR-transferase | Orotate + 5-Phosphoribosyl 1-pyrophosphate → H+, proton + Orotidine 5-phosphate + Diphosphate, Pyrophosphate | cytosol | 2.4.2.10 | AT3G54470 | - Closed in the default model.
OMP decarboxylase | H+, proton + Orotidine 5-phosphate → CO2, carbon dioxide + Uridine 5-phosphate | cytosol | 4.1.1.23 | AT3G54470 | - Closed in the default model.